Cardiolipin Biosynthesis CL(11:0/12:0/a-15:0/i-17:0) (SMP0257660)

Organism: Mus musculus
Category: Metabolite Pathway / Metabolic

Summary:
Cardiolipin (CL) is an important component of the inner mitochondrial membrane where it constitutes about 20% of the total lipid composition. It is essential for the optimal function of numerous enzymes that are involved in mitochondrial energy metabolism (Wikipedia). Cardiolipin biosynthesis occurs mainly in the mitochondria, but there also exists an alternative synthesis route for CDP-diacylglycerol that takes place in the endoplasmic reticulum. This second route may supplement this pathway. All membrane-localized enzymes are coloured dark green in the image. First, dihydroxyacetone phosphate (or glycerone phosphate) from glycolysis is used by the cytosolic enzyme glycerol-3-phosphate dehydrogenase [NAD(+)] to synthesize sn-glycerol 3-phosphate. Second, the mitochondrial outer membrane enzyme glycerol-3-phosphate acyltransferase esterifies an acyl-group to the sn-1 position of sn-glycerol 3-phosphate to form 1-acyl-sn-glycerol 3-phosphate (lysophosphatidic acid or LPA). Third, the enzyme 1-acyl-sn-glycerol-3-phosphate acyltransferase converts LPA into phosphatidic acid (PA or 1,2-diacyl-sn-glycerol 3-phosphate) by esterifying an acyl-group to the sn-2 position of the glycerol backbone. PA is then transferred to the inner mitochondrial membrane to continue cardiolipin synthesis. Fourth, magnesium-dependent phosphatidate cytidylyltransferase catalyzes the conversion of PA into CDP-diacylglycerol. Fifth, CDP-diacylglycerol--glycerol-3-phosphate 3-phosphatidyltransferase synthesizes phosphatidylglycerophosphate (PGP). Sixth, phosphatidylglycerophosphatase and protein-tyrosine phosphatase dephosphorylates PGP to form phosphatidylglycerol (PG). Last, cardiolipin synthase catalyzes the synthesis of cardiolipin by transferring a phosphatidyl group from a second CDP-diacylglycerol to PG. It requires a divalent metal cation cofactor.

References:
PMID 3027100, PMID 3755721, PMID 3015943, PMID 1721057, PMID 16682971, PMID 16141072